One subsystem of miBC2022_Pumilibacter_muris_CLA_AA_M08-draft (thh32/MiMiC2), a genome-scale metabolic model of an organism or community that the file does not name: 5 reactions and 4 genes.

reaction | equation | compartment | EC | gene rule | PMID
ATP:UMP phosphotransferase | H+ + ATP + UMP <=> ADP + UDP | cytosol | 2.7.4.22, 2.7.4.14, 2.7.4.5 | NODE_1_length_542186_cov_348.989008_444284_443598 | -
ATP:CMP phosphotransferase | H+ + ATP + CMP => ADP + CDP | cytosol | 2.7.4.14, 2.7.4.25 | NODE_1_length_542186_cov_348.989008_523695_522415 or NODE_1_length_542186_cov_348.989008_444284_443598 | -
UTP:ammonia ligase(ADP-forming) | ATP + NH3 + UTP => 2 H+ + ADP + Phosphate + CTP | cytosol | 6.3.4.2 | NODE_7_length_161188_cov_341.758775_66911_65307 or NODE_7_length_161188_cov_341.758775_136426_134846 | -
UTP:L-glutamine amido-ligase (ADP-forming) | H2O + ATP + L-Glutamine + UTP => 2 H+ + ADP + Phosphate + L-Glutamate + CTP | cytosol | 6.3.4.2 | NODE_7_length_161188_cov_341.758775_66911_65307 or NODE_7_length_161188_cov_341.758775_136426_134846 | -
ATP:dCMP phosphotransferase | H+ + ATP + dCMP <=> ADP + dCDP | cytosol | 2.7.4.14, 2.7.4.25 | NODE_1_length_542186_cov_348.989008_523695_522415 or NODE_1_length_542186_cov_348.989008_444284_443598 | -

Genes: NODE_1_length_542186_cov_348.989008_444284_443598, NODE_1_length_542186_cov_348.989008_523695_522415, NODE_7_length_161188_cov_341.758775_66911_65307, NODE_7_length_161188_cov_341.758775_136426_134846

Subsystem: UTP and CTP de novo biosynthesis